ASYNPD (opencobra/COBRA.papers): Valine, leucine, and isoleucine metabolism
Organism: Homo sapiens
21 reactions and 28 genes.

1. 3-Hydroxyacyl Coenzyme A Dehydrogenase (2-Methylacetoacetyl Coenzyme A), Mitochondrial, EC 1.1.1.35
   Nicotinamide Adenine Dinucleotide + (2S,3S)-3-Hydroxy-2-Methylbutanoyl Coenzyme A <-> Proton + Nicotinamide Adenine Dinucleotide - Reduced + 2-Methylacetoacetyl Coenzyme A  (mitochondrion)
   Genes: HSD17B10 or EHHADH or HADH
   Evidence: PMID 12872843
   Note: MM. inborn deficiency enzyme causes accumulation of substrate 3-hydroxy-2-methylbutyric acid

2. Acetyl Coenzyme A C-Acetyltransferase, Mitochondrial, EC 2.3.1.9
   Coenzyme A + 2-Methylacetoacetyl Coenzyme A <-> Acetyl Coenzyme A + Propanoyl Coenzyme A  (mitochondrion)
   Genes: ACAT1 or HADHB or ACAA2
   Evidence: PMID 676035
   Note: MM. 2-Methyl-3-acetoacetyl-CoA excreted into urine for patients with disease deficiency

3. 3-Hydroxyisobutyrate Dehydrogenase, Mitochondrial, EC 1.1.1.31
   Nicotinamide Adenine Dinucleotide + 3-Hydroxy-2-Methylpropanoate <-> Proton + Nicotinamide Adenine Dinucleotide - Reduced + 2-Methyl-3-Oxopropanoate  (mitochondrion)
   Genes: HIBADH
   Evidence: PMID 7527207

4. L-3-Aminoisobutyrate Transaminase, Mitochondrial, EC 2.6.19.4
   2-Methyl-3-Oxopropanoate + L-Glutamate <-> 2-Oxoglutarate + (S)-3-Aminoisobutyric Acid  (mitochondrion)
   Genes: ABAT or ABAT

5. Isoleucine Transaminase, Mitochondrial, EC 2.6.1.42
   2-Oxoglutarate + L-Isoleucine <-> L-Glutamate + 3-Methyl-2-Oxopentanoate  (mitochondrion)
   Genes: BCAT2
   Evidence: PMID 6933702, 9165094

6. Leucine Transaminase, Mitochondrial, EC 2.6.1.6
   2-Oxoglutarate + L-Leucine <-> L-Glutamate + 4-Methyl-2-Oxopentanoate  (mitochondrion)
   Genes: BCAT2
   Evidence: PMID 6933702, 9165094

7. Valine Transaminase, Mitochondiral, EC 2.6.1.42
   2-Oxoglutarate + L-Valine <-> L-Glutamate + 3-Methyl-2-Oxobutanoate  (mitochondrion)
   Genes: BCAT2
   Evidence: PMID 6933702, 9165094

8. Methylmalonate-Semialdehyde Dehydrogenase, EC 1.2.1.27
   Nicotinamide Adenine Dinucleotide + Coenzyme A + 2-Methyl-3-Oxopropanoate -> Nicotinamide Adenine Dinucleotide - Reduced + Carbon Dioxide + Propanoyl Coenzyme A  (mitochondrion)
   Genes: ALDH6A1
   Evidence: PMID 10947204, 1527093
   Note: TV Also converts propanal to propanoyl-CoA

9. (S)-Methylmalonate Semialdehyde:NAD+ Oxidoreductase Valine, Leucine And Isoleucine Degradation, EC 1.2.1.3
   Water + Nicotinamide Adenine Dinucleotide + 2-Methyl-3-Oxopropanoate <-> 2 Proton + Nicotinamide Adenine Dinucleotide - Reduced + Methylmalonate  (mitochondrion)
   Genes: ALDH3A2 or ALDH2 or ALDH1B1 or ALDH9A1 or ALDH7A1
   Evidence: PMID 10947204, 10989432, 1527093, 16683190, 8120000, 8155713, 8634152, 9787093

10. (S)-Methylmalonyl Coenzyme A Hydrolase, EC 3.1.2.17
   Water + (S)-Methylmalonyl Coenzyme A <-> Proton + Coenzyme A + Methylmalonate  (mitochondrion)
   Evidence: PMID 3071714, 6885824

11. Methylmalonyl Coenzyme A Epimerase/Racemase, EC 5.1.99.1
   (R)-Methylmalonyl Coenzyme A <-> (S)-Methylmalonyl Coenzyme A  (mitochondrion)
   Genes: MCEE
   Evidence: PMID 11481338

12. Methylmalonyl Coenzyme A Decarboxylase, Mitochondrial, EC 4.1.1.9
   Proton + (S)-Methylmalonyl Coenzyme A -> Carbon Dioxide + Propanoyl Coenzyme A  (mitochondrion)
   Genes: MLYCD
   Evidence: PMID 12123667, 12955715
   Note: JLR mitochondrial isoform - NCD

13. Methylmalonyl Coenzyme A Mutase, EC 5.4.99.2
   (R)-Methylmalonyl Coenzyme A <-> Succinyl Coenzyme A  (mitochondrion)
   Genes: MMUT
   Evidence: PMID 8990001

14. 3-Oxoacid Coa-Transferase, EC 2.8.3.5
   Acetoacetate + Succinyl Coenzyme A -> Acetoacetyl Coenzyme A + Succinate  (mitochondrion)
   Genes: OXCT1 or OXCT2
   Evidence: PMID 10964512, 11756565

15. Valine Transaminase, EC 2.6.1.42
   2-Oxoglutarate + L-Valine <-> L-Glutamate + 3-Methyl-2-Oxobutanoate  (cytosol)
   Genes: BCAT1
   Evidence: PMID 6933702, 9165094

16. Isoleucine Transaminase, EC 2.6.1.42
   2-Oxoglutarate + L-Isoleucine <-> L-Glutamate + 3-Methyl-2-Oxopentanoate  (cytosol)
   Genes: BCAT1
   Evidence: PMID 6933702, 9165094

17. Formation of 2-Hydroxy-3-Methyl-Valerate, EC 1.1.1.27
   Proton + Nicotinamide Adenine Dinucleotide - Reduced + 3-Methyl-2-Oxopentanoate <-> Nicotinamide Adenine Dinucleotide + 2-Hydroxy-3-Methyl-Valerate  (cytosol)
   Genes: (LDHB and LDHA) or LDHAL6A or LDHC or LDHA or LDHC or UEVLD or LDHB or LDHAL6B
   Evidence: PMID 1429566
   Note: A common clinical finding in maple syrup urine disease (MSUD) is increased concentrations in plasma and urine of valine, leucine, and isoleucine and their branched chain 2-keto- and 2-hydroxy acid metabolites. This is the result of partial, intermittent, or complete loss of activity of one or more components making up the branched chain 2-ketoacid dehydrogenase (BCKD) complex. Restricted oxidative decarboxylation of 2-ketoisovaleric, 2-ketoisocaproic, and 2-keto-3-methylvaleric acids to isobutyryl-CoA, isovaleryl-CoA, and 2-methylbutyryl-CoA, respectively, causes the accumulation of these 2-ke

18. Leucine Transaminase, EC 2.6.1.6
   2-Oxoglutarate + L-Leucine <-> L-Glutamate + 4-Methyl-2-Oxopentanoate  (cytosol)
   Genes: BCAT1
   Evidence: PMID 6933702, 9165094

19. Formation of 2-Methyl-3-Hydroxy-Butyrate
   Water + (2S,3S)-3-Hydroxy-2-Methylbutanoyl Coenzyme A -> Proton + Coenzyme A + 2-Methyl-3-Hydroxy-Butyrate  (mitochondrion)
   Evidence: PMID 10755375, 1861461, 8487503
   Note: The formation of the normal urinary metabolite 3-hydroxy-2-methylbutanoic acid (HMBA), excreted in abnormally high amounts in beta-ketothiolase deficiency, is not absolutely clarified. Metabolic pathways involving this metabolite are isoleucine catabolism, as well as presumably beta-oxidation of fatty acids and ketogenesis. The latter two pathways are distinguishable in their enantioselectivity. Enantioselective analysis gives further information on interfering metabolic pathways and the selectivity of the enzyme(s) forming HMBA. Different ratios of the stereoisomers of HMBA in control urine s

20. N-Acetyl-leucine acylase
   Water + N-Acetylleucine -> Acetate + L-Leucine  (cytosol)
   Genes: ACY1

21. N-Acetyl-isoleucine acylase
   Water + Acetyl Isoleucine (Chemspider Id: 9964364) -> Acetate + L-Isoleucine  (cytosol)
   Genes: ACY1

Genes: ABAT, ACAT1, HADHB, ACAA2, HSD17B10, EHHADH, HADH, HIBADH, BCAT2, MLYCD, MCEE, MMUT, ALDH6A1, OXCT1, OXCT2, ALDH3A2, ALDH2, ALDH1B1, ALDH9A1, ALDH7A1, BCAT1, LDHB, LDHA, LDHAL6A, LDHC, UEVLD, LDHAL6B, ACY1